Path2Models BMID000000142693: Biosynthesis of siderophore group nonribosomal peptides
Organism: Staphylococcus aureus subsp. aureus LGA251
1 reaction and 1 gene.
The model assigns no subsystems; reactions are grouped by the KEGG pathway of their KEGG reaction, so a group may be only a fragment of its pathway. Arrows are two-way because the pipeline did not curate directions.

1. chorismate hydroxymutase, EC 5.4.4.2, 5.4.99.6
   chorismate(2-) ⇌ isochorismate(2-)  (intracellular)
   Genes: SARLGA251_09570